Quorum sensing - Bacillus pumilus MTCC B6033
KEGG pathway bpum02024
Organism: Bacillus pumilus MTCC B6033 (Prokaryotes > Bacteria > Bacilli > Bacillus)
Projected from a reference pathway through KEGG orthologs, so not all of it need apply to this organism.
Only part of this genome's gene assignments is listed here.
Class: Cellular Processes > Cellular community - prokaryotes

[Interactions and regulation (reference wiring, genes placed by orthology)]
BW16_14590 [luxS] is linked to R-THMF (relation type not given).
BW16_15380 [comX] is linked to BW16_15375 [comP] via ComX pheromone.
BW16_15375 [comP] activates BW16_15370 [comA] by phosphorylation.
BW16_15370 [comA] induces expression of BW16_01995 [srfAA], BW16_02000 [srfAB], BW16_02005 [srfAC] and BW16_02020 [srfATE].
BW16_17835 [spo0F] activates BW16_11685 [spo0A] by phosphorylation.
BW16_13175 [spo0B] activates BW16_11685 [spo0A] by phosphorylation.
BW16_16895 [nisR] induces expression of BW16_16895 [nisR].

[Genes]
BW16_09265: peptidase [K01318; EC 3.4.21.19]
BW16_10905: anthranilate synthase component I [K01657; EC 4.1.3.27]
BW16_18625: pectate lyase [K01728; EC 4.2.2.2]
BW16_05245: long-chain fatty acid--CoA ligase [K01897; EC 6.2.1.3]
BW16_13590: long-chain fatty acid--CoA ligase [K01897; EC 6.2.1.3]
BW16_04395: peptide ABC transporter substrate-binding protein [K02035]
BW16_01980: putative spermidine/putrescine transport system ATP-binding protein [K02052]
BW16_01990: putative spermidine/putrescine transport system permease protein [K02053]
BW16_01985: putative spermidine/putrescine transport system permease protein [K02054]
BW16_01975: putative spermidine/putrescine transport system substrate-binding protein [K02055]
BW16_05600: competence protein [K02250]
BW16_15385: competence protein ComQ [K02251]
BW16_15380: competence protein ComX [K02253]
BW16_17835: two-component system, response regulator, stage 0 sporulation protein F [K02490]
BW16_16990: preprotein translocase subunit SecA [K03070; EC 7.4.2.8]
BW16_00650: preprotein translocase subunit SecE [K03073]
BW16_16310: preprotein translocase subunit SecG [K03075]
BW16_00830: preprotein translocase subunit SecY [K03076]
BW16_08345: signal recognition particle [K03106; EC 3.6.5.4]
BW16_08335: fused signal recognition particle receptor [K03110]
BW16_13065: preprotein translocase subunit YajC [K03210]
BW16_19855: OxaA-like protein precursor [K03217]
BW16_09005: host factor-I protein [K03666]
BW16_13175: stage 0 sporulation protein B (sporulation initiation phosphotransferase) [K06375; EC 2.7.-.-]
BW16_14590: S-ribosylhomocysteinase [K07173; EC 4.4.1.21]
BW16_15375: histidine kinase [K07680; EC 2.7.13.3]
BW16_15370: two-component system, NarL family, competent response regulator ComA [K07691]
BW16_17090: two-component system, NarL family, response regulator DegU [K07692]
BW16_11685: two-component system, response regulator, stage 0 sporulation protein A [K07699]
BW16_06110: oligopeptide transport system ATP-binding protein [K10823]
BW16_03755: 5-amino-6-(5-phosphoribosylamino)uracil reductase [K11752; EC 3.5.4.26, 1.1.1.193]
BW16_18720: 5-amino-6-(5-phosphoribosylamino)uracil reductase [K11752; EC 3.5.4.26, 1.1.1.193]
BW16_13040: SecD/SecF fusion protein [K12257]
BW16_06090: oligopeptide transport system substrate-binding protein [K15580]
BW16_06095: oligopeptide transport system permease protein [K15581]
BW16_06100: oligopeptide transport system permease protein [K15582]
BW16_06105: oligopeptide transport system ATP-binding protein [K15583]
BW16_01995: peptide synthetase [K15654]
BW16_02000: peptide synthetase [K15655]
BW16_02005: peptide synthetase [K15656]
BW16_02020: external thioesterase TEII [K15657]
BW16_03745: toxoflavin biosynthesis protein ToxD [K20333]
BW16_04250: transcriptional regulator [K20480]
BW16_16895: two-component system, OmpR family, lantibiotic biosynthesis response regulator NisR/SpaR [K20488]
